One subsystem of VYCS01-draft (chinnyy/Gapseq_sponge_MAGs), a genome-scale metabolic model of an organism or community that the file does not name: 7 reactions and 2 genes.

1. (3R)-3-Hydroxypalmitoyl-[acyl-carrier-protein]:NADP+ oxidoreductase, EC 1.1.1.100
   NADP + R-3-hydroxypalmitoyl-acyl-carrierprotein- <-> H+ + NADPH + 3-oxohexadecanoyl-acp  (cytosol)
   Genes: contig_1_427449_426697 or contig_1_343996_343565

2. (3R)-3-Hydroxyhexanoyl-[acyl-carrier-protein]:NADP+ oxidoreductase, EC 1.1.1.100
   NADP + D-3-Hydroxyhexanoyl-[acp] <-> H+ + NADPH + 3-Oxohexanoyl-[acp]  (cytosol)
   Genes: contig_1_427449_426697 or contig_1_343996_343565

3. (3R)-3-Hydroxydecanoyl-[acyl-carrier-protein]:NADP+ oxidoreductase, EC 1.1.1.100
   H+ + NADPH + 3-oxodecanoyl-acp -> NADP + (R)-3-Hydroxydecanoyl-[acyl-carrier protein]  (cytosol)
   Genes: contig_1_427449_426697 or contig_1_343996_343565

4. (3R)-3-Hydroxybutanoyl-[acyl-carrier protein]:NADP+ oxidoreductase, EC 1.1.1.100
   NADP + (R)-3-Hydroxybutanoyl-[acyl-carrier protein] <-> H+ + NADPH + Acetoacetyl-ACP  (cytosol)
   Genes: contig_1_427449_426697 or contig_1_343996_343565

5. (3R)-3-Hydroxydodecanoyl-[acyl-carrier-protein]:NADP+ oxidoreductase, EC 1.1.1.100
   NADP + D-3-Hydroxydodecanoyl-[acp] <-> H+ + NADPH + 3-oxododecanoyl-acp  (cytosol)
   Genes: contig_1_427449_426697 or contig_1_343996_343565

6. (3R)-3-Hydroxyoctanoyl-[acyl-carrier-protein]:NADP+ oxidoreductase, EC 1.1.1.100
   NADP + (R)-3-Hydroxyoctanoyl-[acyl-carrier protein] <-> H+ + NADPH + 3-oxooctanoyl-acp  (cytosol)
   Genes: contig_1_427449_426697 or contig_1_343996_343565

7. (3R)-3-Hydroxytetradecanoyl-[acyl-carrier-protein]:NADP+ oxidoreductase, EC 1.1.1.100
   NADP + HMA <-> H+ + NADPH + 3-oxotetradecanoyl-acp  (cytosol)
   Genes: contig_1_427449_426697 or contig_1_343996_343565

Subsystem: stearate biosynthesis III (fungi)